One subsystem of AGORA2 Enterococcus faecium UAA1484, a genome-scale metabolic model of Enterococcus faecium UAA1484, version 2.01: 24 reactions and 23 genes.

- ATP + 2-deoxy-D-ribose => 2-deoxy-D-ribose 5-phosphate(2-) + ADP + H+ in the cytosol. Deoxyribokinase (EC 2.7.1.15), encoded by UA7_RS02050.
- 2-deoxy-D-ribose 5-phosphate(2-) <=> Acetaldehyde + Glyceraldehyde 3-phosphate in the cytosol. 2-Deoxy-D-ribose-5-phosphate acetaldehyde-lyase (EC 4.1.2.4), encoded by UA7_RS00280.
- 2-Dehydro-3-deoxy-D-gluconate 6-phosphate <=> Glyceraldehyde 3-phosphate + Pyruvate in the cytosol. 2-dehydro-3-deoxy-D-gluconate-6-phosphate (EC 4.1.2.14), encoded by 1158555.3.235_1.peg.
- Glyceraldehyde 3-phosphate + Sedoheptulose 7-phosphate <=> D-Erythrose 4-phosphate + D-Fructose 6-phosphate in the cytosol. Transaldolase (EC 2.2.1.2), encoded by 1158555.3.1737_41.peg.
- Sedoheptulose 1,7-bisphosphate <=> Dihydroxyacetone phosphate + D-Erythrose 4-phosphate in the cytosol. Sedoheptulose 1,7-bisphosphate D-glyceraldehyde-3-phosphate-lyase (EC 4.1.2.13), encoded by UA7_RS01640 or UA7_RS12725.
- D-Erythrose 4-phosphate + D-xylulose 5-phosphate(2-) <=> D-Fructose 6-phosphate + Glyceraldehyde 3-phosphate in the cytosol. Transketolase (EC 2.2.1.1), encoded by 1158555.3.1522_42.peg.
- alpha-D-Ribose 5-phosphate + D-xylulose 5-phosphate(2-) <=> Glyceraldehyde 3-phosphate + Sedoheptulose 7-phosphate in the cytosol. Transketolase (EC 2.2.1.1), encoded by 1158555.3.1522_42.peg.
- ATP + Sedoheptulose 7-phosphate => ADP + H+ + Sedoheptulose 1,7-bisphosphate in the cytosol. ATPSedoheptulose 7-phosphate 1-phosphotransferase (EC 2.7.1.11), encoded by UA7_RS04950.
- 2-Deoxy-D-ribose 1-phosphate <=> 2-deoxy-D-ribose 5-phosphate(2-) in the cytosol. 2-Deoxy-D-Ribose 1-Phosphate 1, 5-Phosphomutase Ec:5.4.2.7, encoded by UA7_RS00310.
- beta-D-glucose 6-phosphate + NADP+ <=> 6-phospho-D-glucono-1,5-lactone + H+ + NADPH in the cytosol. beta-D-Glucose-6-phosphateNADP+ 1-oxoreductase (EC 1.1.1.49), encoded by 1158555.3.983_46.peg.
- 6-phospho-D-glucono-1,5-lactone + H2O => 6-Phospho-D-gluconate + H+ in the cytosol. 6-Phosphogluconolactonase (EC 3.1.1.31), encoded by 1158555.3.2499_32.peg.
- 6-Phospho-D-gluconate + NADP+ => CO2 + NADPH + D-ribulose 5-phosphate(2-) in the cytosol. Phosphogluconate Dehydrogenase (EC 1.1.1.351, 1.1.1.44), encoded by 1158555.3.1190_18.peg or 1158555.3.1724_18.peg.
- D-ribulose 5-phosphate(2-) <=> D-xylulose 5-phosphate(2-) in the cytosol. Ribulose 5-Phosphate 3-Epimerase (EC 5.1.3.1), encoded by UA7_RS10885 or UA7_RS04145.
- alpha-D-Ribose 5-phosphate <=> D-ribulose 5-phosphate(2-) in the cytosol. Ribose-5-Phosphate Isomerase (EC 5.3.1.6), encoded by 1158555.3.71_39.peg.
- D-Glucose 6-phosphate + NADP+ => 6-phospho-D-glucono-1,5-lactone + H+ + NADPH in the cytosol. glucose 6-phosphate dehydrogenase, encoded by 1158555.3.983_46.peg.
- ATP + D-gluconate => 6-Phospho-D-gluconate + ADP + H+ in the cytosol. gluconokinase (EC 2.7.1.12), encoded by UA7_RS02450.
- beta D-glucose + NAD+ <=> Gluconolactone + H+ + NADH in the cytosol. beta-D-Glucose:NAD+ 1-oxoreductase (EC 1.1.1.47), encoded by 1158555.3.1695_16.peg or 1158555.3.1871_16.peg.
- beta D-glucose + NADP+ <=> Gluconolactone + H+ + NADPH in the cytosol. beta-D-Glucose:NADP+ 1-oxoreductase (EC 1.1.1.47), encoded by 1158555.3.1695_16.peg or 1158555.3.1871_16.peg.
- alpha-D-Ribose 1-phosphate <=> alpha-D-Ribose 5-phosphate in the cytosol. Phosphopentomutase (EC 5.4.2.-, 5.4.2.2, 5.4.2.7), encoded by UA7_RS00310.
- ATP + alpha-D-Ribose 5-phosphate <=> AMP + H+ + 5-Phospho-alpha-D-ribose 1-diphosphate in the cytosol. Phosphoribosylpyrophosphate Synthetase (EC 2.7.6.1), encoded by UA7_RS13540 or UA7_RS10805.
- ATP + D-ribose => ADP + H+ + alpha-D-Ribose 5-phosphate in the cytosol. Ribokinase (EC 2.7.1.15), encoded by UA7_RS02050.
- ATP + D-ribulose => ADP + H+ + D-ribulose 5-phosphate(2-) in the cytosol. D-Ribulokinase (EC 2.7.1.47), encoded by UA7_RS11630.
- ATP + L-Ribulose => ADP + H+ + L-Ribulose 5-phosphate in the cytosol. L-ribulokinase (L-ribulose) (EC 2.7.1.16), encoded by UA7_RS11630.
- ATP + D-xylulose => ADP + H+ + D-xylulose 5-phosphate(2-) in the cytosol. Xylulokinase (EC 2.7.1.17), encoded by UA7_RS02895.

Subsystem: Pentose phosphate pathway